One subsystem of P2_E7 (Mvgnu/glyclact), a genome-scale metabolic model of an organism or community that the file does not name: 7 reactions and 4 genes.
The model file names no subsystems; reactions are grouped by the subsystem or pathway that their identifiers have in BiGG, VMH, KEGG or MetaCyc, so a group may be only a fragment of its pathway.

1. Beta-glucosidase, EC 3.2.1.21, 3.2.1.74
   Cellobiose + H2O <-> 2 D-Glucose  (cytosol)
   Genes: HLNFMLOO_00050
   KEGG R00306, R06104; MetaNetX MNXR96241

2. Maltose 6  phosphate glucosidase, EC 3.2.1.122
   H2O + Maltose 6'-phosphate <-> D-Glucose 6-phosphate + D-Glucose  (cytosol)
   Rhea 20421, 20422; KEGG R00838, R06115; MetaNetX MNXR101336

3. Beta-fructofuranosidase
   H2O + Alpha,alpha'-Trehalose 6-phosphate <-> D-Fructose + D-Glucose 6-phosphate  (cytosol)
   MetaNetX MNXR99591

4. Alpha glucosidase, EC 3.2.1.20
   H2O + Maltose -> 2 D-Glucose  (cytosol)
   Genes: HLNFMLOO_02366
   KEGG R00028; MetaNetX MNXR101350

5. Maltose phosphorylase, EC 2.4.1.8
   Maltose + Phosphate -> Beta D Glucose 1 phosphate + D-Glucose  (cytosol)
   Rhea 21116, 21117; KEGG R01555, R06040; MetaNetX MNXR101717

6. PGMT_2
   Beta D Glucose 1 phosphate -> D-Glucose 6-phosphate  (cytosol)
   Genes: HLNFMLOO_01331

7. MNXR86162
   Maltose + Phosphate -> H2O + Maltose 6'-phosphate  (cytosol)
   Genes: HLNFMLOO_01932

Subsystem: Starch and sucrose metabolism